De Novo Triacylglycerol Biosynthesis TG(22:1(13Z)/18:3(9Z,12Z,15Z)/22:5(4Z,7Z,10Z,13Z,16Z)) (PW138707)

Organism: Mus musculus
Category: Metabolic
Propagated by homology from PW024575

Summary
A triglyceride (TG, triacylglycerol, TAG, or triacylglyceride) is an ester derived from glycerol and three fatty acids. Triglycerides are the main constituents of body fat in humans and other animals, as well as vegetable fat. They are also present in the blood to enable the bidirectional transference of adipose fat and blood glucose from the liver, and are a major component of human skin oils. (Wikipedia) De novo biosynthesis of triglycerides is also known as the phosphatidic acid pathway, and it is mainly associated with the liver and adipose tissue. All membrane-localized enzymes are coloured dark green in the image. First, dihydroxyacetone phosphate (or glycerone phosphate) from glycolysis is used by the cytosolic enzyme glycerol-3-phosphate dehydrogenase [NAD(+)] to synthesize sn-glycerol 3-phosphate. Second, the mitochondrial outer membrane enzyme glycerol-3-phosphate acyltransferase esterifies an acyl-group to the sn-1 position of sn-glycerol 3-phosphate to form 1-acyl-sn-glycerol 3-phosphate (lysophosphatidic acid or LPA). The next three steps are localized to the endoplasmic reticulum membrane. The enzyme 1-acyl-sn-glycerol-3-phosphate acyltransferase converts LPA into phosphatidic acid (1,2-diacyl-sn-glycerol 3-phosphate) by esterifying an acyl-group to the sn-2 position of the glycerol backbone. Next, magnesium-dependent phosphatidate phosphatase catalyzes the conversion of phosphatidic acid into diacylglycerol. Last, the enzyme diacylglycerol O-acyltransferase synthesizes triacylglycerol from diacylglycerol and a fatty acyl-CoA.

Reactions among these elements
1. Dihydroxyacetone phosphate + NADH => Glycerol 3-phosphate + NAD; enzyme: Glycerol-3-phosphate dehydrogenase [NAD(+)], cytoplasmic (Gpd1)
2. Erucoyl-CoA + Glycerol 3-phosphate => Coenzyme A + LysoPA(22:1(13Z)/0:0); enzyme: Glycerol-3-phosphate acyltransferase (Gpam)
3. LysoPA(22:1(13Z)/0:0) + α-Linolenoyl-CoA => Coenzyme A + PA(22:1(13Z)/18:3(9Z,12Z,15Z)); enzyme: 1-Acyl-sn-glycerol-3-phosphate acyltransferase
4. PA(22:1(13Z)/18:3(9Z,12Z,15Z)) + Water => DG(22:1(13Z)/18:3(9Z,12Z,15Z)/0:0) + Phosphate; enzyme: Phosphatidate phosphatase
5. DG(22:1(13Z)/18:3(9Z,12Z,15Z)/0:0) + Osbondoyl-CoA => TG(22:1(13Z)/18:3(9Z,12Z,15Z)/22:5(4Z,7Z,10Z,13Z,16Z)) + Coenzyme A; enzyme: Diacylglycerol O-acyltransferase

Proteins
Glycerol-3-phosphate dehydrogenase [NAD(+)], cytoplasmic (Gpd1, P13707); Glycerol-3-phosphate dehydrogenase [NAD(+)], cytoplasmic (Gpd1, Q5DTS5); Glycerol-3-phosphate acyltransferase; 1-acyl-sn-glycerol-3-phosphate acyltransferase

Genes in the diagram
Gpam, Agpat1, Lpin1, Dgat1

Metabolites
Coenzyme A; DG(22:1(13Z)/18:3(9Z,12Z,15Z)/0:0); Dihydroxyacetone phosphate; Erucoyl-CoA; Glycerol 3-phosphate; Hydrogen Ion; LysoPA(22:1(13Z)/0:0); NAD; NADH; Osbondoyl-CoA; PA(22:1(13Z)/18:3(9Z,12Z,15Z)); Phosphate; TG(22:1(13Z)/18:3(9Z,12Z,15Z)/22:5(4Z,7Z,10Z,13Z,16Z)); Water; α-Linolenoyl-CoA